Unconfirmed_Organism:_Genus_species_SEED_model (diCenzo-GC/M14_genome_analyses): Carotenoid biosynthesis
Organism: an organism or community that the file does not name
5 reactions and 4 genes.
The model file names no subsystems; reactions are grouped by the subsystem or pathway that their identifiers have in BiGG, VMH, KEGG or MetaCyc, so a group may be only a fragment of its pathway.

- 2 Geranylgeranyl diphosphate → PPi + H+ + Prephytoene diphosphate in the cytosol_0. Geranylgeranyl diphosphate geranylgeranyl diphosphate geranylgeranyltransferase (EC 2.5.1.32, 2.5.1.99), encoded by BLJAPNOD_03014.
- Prephytoene diphosphate → PPi + H+ + 15-cis-Phytoene in the cytosol_0. prephytoene diphosphate geranylgeranyl diphosphate geranylgeranyltransferase (EC 2.5.1.32), encoded by BLJAPNOD_03014.
- Prephytoene diphosphate → PPi + H+ + Phytoene in the cytosol_0. prephytoene diphosphate geranylgeranyl diphosphate geranylgeranyltransferase (EC 2.5.1.32), encoded by BLJAPNOD_03014.
- Violaxanthin ⇌ Neoxanthin in the cytosol_0. violaxanthin-neoxanthin isomerase (epoxide-opening) (EC 5.3.99.9), encoded by BLJAPNOD_05864 or BLJAPNOD_00519 or BLJAPNOD_04447.
- 9'-cis-Neoxanthin ⇌ 9-cis-Violaxanthin in the cytosol_0. violaxanthin neoxanthin isomerase epoxide opening (EC 5.3.99.9), encoded by BLJAPNOD_05864 or BLJAPNOD_04447 or BLJAPNOD_00519.

Genes: BLJAPNOD_03014, BLJAPNOD_05864, BLJAPNOD_00519, BLJAPNOD_04447